One subsystem of M_xanthus_model_V5 (BondonMickael/M_xanthus-E_coli-Predation), a genome-scale metabolic model of an organism or community that the file does not name: 37 reactions and 40 genes.
The model file names no subsystems; reactions are grouped by the subsystem or pathway that their identifiers have in BiGG, VMH, KEGG or MetaCyc, so a group may be only a fragment of its pathway.

reaction | equation | compartment | EC | gene rule | PMID
(3R)-3-Hydroxybutanoyl-[acyl-carrier-protein] hydro-lyase | (R)-3-Hydroxyoctanoyl-[acyl-carrier protein] ⇌ (2E)-Octenoyl-[acp] + H2O | cytosol | 4.2.1.58, 2.3.1.86, 4.2.1.59, 2.3.1.85, 4.2.1.61 | MXAN_6393 and MXAN_4725 and MXAN_6397 | -
Octanoyl-[acyl-carrier protein]:malonyl-CoA C-acyltransferase(decarboxylating, oxoacyl- and enoyl-reducing) [c] | NAD + Octanoyl-ACP ⇌ (2E)-Octenoyl-[acp] + H+ + NADH | cytosol | 2.3.1.86, 1.3.1.9 | MXAN_6034 | -
biotin-carboxyl-carrier-protein:carbon-dioxide ligase (ADP-forming) | ATP + Holo-[carboxylase] + H2CO3 → ADP + Carboxybiotin-carboxyl-carrier protein + H+ + Phosphate | cytosol | 6.3.4.14 | MXAN_5768 and MXAN_5767 and MXAN_4152 | -
Dodecanoyl-[acyl-carrier protein]:malonyl-CoA C-acyltransferase(decarboxylating, oxoacyl- and enoyl-reducing) [c] | Dodecanoyl-ACP + NAD ⇌ (2E)-Dodecenoyl-[acp] + H+ + NADH | cytosol | 2.3.1.86, 1.3.1.9 | MXAN_6034 | -
(3R)-3-Hydroxybutanoyl-[acyl-carrier-protein] hydro-lyase | D-3-Hydroxydodecanoyl-[acp] ⇌ (2E)-Dodecenoyl-[acp] + H2O | cytosol | 4.2.1.58, 2.3.1.86, 4.2.1.60, 4.2.1.59, 2.3.1.85, 4.2.1.61 | MXAN_6393 and MXAN_4725 and MXAN_6397 | -
(3R)-3-Hydroxybutanoyl-[acyl-carrier-protein] hydro-lyase | (R)-3-Hydroxybutanoyl-[acyl-carrier protein] ⇌ But-2-enoyl-[acyl-carrier protein] + H2O | cytosol | 4.2.1.58 | MXAN_6393 and MXAN_4725 and MXAN_6397 | -
Butyryl-[acyl-carrier protein]:malonyl-CoA C-acyltransferase(decarboxylating, oxoacyl- and enoyl-reducing) [c] | Butyryl-ACP + NAD ⇌ But-2-enoyl-[acyl-carrier protein] + H+ + NADH | cytosol | 2.3.1.86, 1.3.1.9 | MXAN_6034 | -
(3R)-3-Hydroxypalmitoyl-[acyl-carrier-protein] hydro-lyase | HMA ⇌ H2O + (2E)-Tetradecenoyl-[acp] | cytosol | 4.2.1.59, 4.2.1.61, 2.3.1.85, 2.3.1.86 | MXAN_6393 and MXAN_4725 and MXAN_6397 | -
Tetradecanoyl-[acyl-carrier protein]:malonyl-CoA C-acyltransferase(decarboxylating, oxoacyl- and enoyl-reducing) [c] | Myristoyl-ACP + NAD ⇌ H+ + NADH + (2E)-Tetradecenoyl-[acp] | cytosol | 2.3.1.86, 1.3.1.9 | MXAN_6034 | -
[Acyl-carrier-protein] acetyltransferase [c] | CoA + hexadecanoyl-acp ⇌ ACP + Palmitoyl-CoA | cytosol | - | MXAN_4771 | -
Malonyl-CoA:[acyl-carrier-protein] S-malonyltransferase [c] | ACP + Malonyl-CoA ⇌ CoA + Malonyl-acyl-carrierprotein- | cytosol | 2.3.1.85, 2.3.1.86, 2.3.1.39 | MXAN_3949 and MXAN_4771 and MXAN_3894 and MXAN_6392 and MXAN_4769 and MXAN_6637 | -
butyryl-[acyl-carrier protein]:malonyl-[acyl-carrier-protein] C-acyltransferase (decarboxylating) [c] | Butyryl-ACP + H+ + Malonyl-acyl-carrierprotein- → 3-Oxohexanoyl-[acp] + ACP + CO2 | cytosol | 2.3.1.180, 2.3.1.86, 2.3.1.41, 2.3.1.85, 2.3.1.179 | (MXAN_7353 and MXAN_7242 and MXAN_0215) or (MXAN_6401 and MXAN_4768 and MXAN_6395 and MXAN_5868 and MXAN_6400 and MXAN_2476 and MXAN_6396) or (MXAN_1814 and MXAN_2097) | -
(3R)-3-Hydroxyhexanoyl-[acyl-carrier-protein]:NADP+ oxidoreductase | D-3-Hydroxyhexanoyl-[acp] + NADP ⇌ 3-Oxohexanoyl-[acp] + H+ + NADPH | cytosol | 1.1.1.100, 2.3.1.85, 2.3.1.86 | MXAN_4770 or MXAN_4770 | -
Acyl-[acyl-carrier-protein]:malonyl-[acyl-carrier-protein] C-acyltransferase (decarboxylating) [c] | Acetyl-ACP + H+ + Malonyl-acyl-carrierprotein- ⇌ ACP + Acetoacetyl-ACP + CO2 | cytosol | 2.3.1.180, 2.3.1.86, 2.3.1.41, 2.3.1.85, 2.3.1.179 | (MXAN_7353 and MXAN_7242 and MXAN_0215) or (MXAN_6401 and MXAN_4768 and MXAN_6395 and MXAN_5868 and MXAN_6400 and MXAN_2476 and MXAN_6396) or (MXAN_1814 and MXAN_2097) | -
acetyl-CoA:[acyl-carrier-protein] S-acetyltransferase | ACP + Acetyl-CoA ⇌ Acetyl-ACP + CoA | cytosol | 2.3.1.180, 2.3.1.86, 2.3.1.85, 2.3.1.38, 2.3.1.179 | MXAN_3949 and MXAN_3894 and MXAN_6392 and MXAN_4769 and MXAN_6637 | -
Oleoyl-[acyl-carrier-protein] hydrolase | H2O + Palmitoyl-ACP ⇌ Palmitate + ACP + H+ | cytosol | 2.3.1.85, 3.1.2.14 | xx | -
Palmitate:CoA ligase (AMP-forming) | ATP + CoA + Palmitate ⇌ AMP + Palmitoyl-CoA + PPi | cytosol | 6.2.1.3 | MXAN_6374 and MXAN_3518 and MXAN_2536 and MXAN_1573 and MXAN_0225 and MXAN_7148 and MXAN_1528 and MXAN_0216 and MXAN_2959 | -
(3R)-3-Hydroxybutanoyl-[acyl-carrier protein]:NADP+ oxidoreductase | (R)-3-Hydroxybutanoyl-[acyl-carrier protein] + NADP ⇌ Acetoacetyl-ACP + H+ + NADPH | cytosol | 1.1.1.100, 2.3.1.85, 2.3.1.86 | MXAN_4770 or MXAN_4770 | -
hexanoyl-[acyl-carrier protein]:malonyl-[acyl-carrier-protein] C-acyltransferase (decarboxylating) [c] | H+ + Hexanoyl-ACP + Malonyl-acyl-carrierprotein- → 3-oxooctanoyl-acp + ACP + CO2 | cytosol | 2.3.1.180, 2.3.1.86, 2.3.1.41, 2.3.1.85, 2.3.1.179 | (MXAN_7353 and MXAN_7242 and MXAN_0215) or (MXAN_6401 and MXAN_4768 and MXAN_6395 and MXAN_5868 and MXAN_6400 and MXAN_2476 and MXAN_6396) or (MXAN_1814 and MXAN_2097) | -
(3R)-3-Hydroxyoctanoyl-[acyl-carrier-protein]:NADP+ oxidoreductase | (R)-3-Hydroxyoctanoyl-[acyl-carrier protein] + NADP ⇌ 3-oxooctanoyl-acp + H+ + NADPH | cytosol | 1.1.1.100, 2.3.1.85, 2.3.1.86 | MXAN_4770 or MXAN_4770 | -
FabH [c] | Acetyl-CoA + H+ + Malonyl-acyl-carrierprotein- → Acetoacetyl-ACP + CO2 + CoA | cytosol | 2.3.1.180 | MXAN_7353 and MXAN_7242 and MXAN_0215 | -
Decanoyl-[acyl-carrier protein]:malonyl-[acyl-carrier-protein] C-acyltransferase (decarboxylating) [c] | Decanoyl-ACP + H+ + Malonyl-acyl-carrierprotein- → 3-oxododecanoyl-acp + ACP + CO2 | cytosol | 2.3.1.180, 2.3.1.86, 2.3.1.41, 2.3.1.85, 2.3.1.179 | (MXAN_7353 and MXAN_7242 and MXAN_0215) or (MXAN_6401 and MXAN_4768 and MXAN_6395 and MXAN_5868 and MXAN_6400 and MXAN_2476 and MXAN_6396) or (MXAN_1814 and MXAN_2097) | -
(3R)-3-Hydroxydodecanoyl-[acyl-carrier-protein]:NADP+ oxidoreductase | D-3-Hydroxydodecanoyl-[acp] + NADP ⇌ 3-oxododecanoyl-acp + H+ + NADPH | cytosol | 1.1.1.100, 2.3.1.85, 2.3.1.86 | MXAN_4770 or MXAN_4770 | -
dodecanoyl-[acyl-carrier-protein]:malonyl-[acyl-carrier-protein] C-acyltransferase (decarboxylating) [c] | Dodecanoyl-ACP + H+ + Malonyl-acyl-carrierprotein- → 3-oxotetradecanoyl-acp + ACP + CO2 | cytosol | 2.3.1.180, 2.3.1.86, 2.3.1.41, 2.3.1.85, 2.3.1.179 | (MXAN_7353 and MXAN_7242 and MXAN_0215) or (MXAN_6401 and MXAN_4768 and MXAN_6395 and MXAN_5868 and MXAN_6400 and MXAN_2476 and MXAN_6396) or (MXAN_1814 and MXAN_2097) | -
(3R)-3-Hydroxytetradecanoyl-[acyl-carrier-protein]:NADP+ oxidoreductase [c] | HMA + NADP ⇌ 3-oxotetradecanoyl-acp + H+ + NADPH | cytosol | 1.1.1.100, 2.3.1.85, 2.3.1.86 | MXAN_4770 or MXAN_4770 | -
Tetradecanoyl-[acyl-carrier protein]:malonyl-[acyl-carrier-protein] C-acyltransferase (decarboxylating) [c] | H+ + Malonyl-acyl-carrierprotein- + Myristoyl-ACP → 3-oxohexadecanoyl-acp + ACP + CO2 | cytosol | 2.3.1.180, 2.3.1.86, 2.3.1.41, 2.3.1.85, 2.3.1.179 | (MXAN_7353 and MXAN_7242 and MXAN_0215) or (MXAN_6401 and MXAN_4768 and MXAN_6395 and MXAN_5868 and MXAN_6400 and MXAN_2476 and MXAN_6396) or (MXAN_1814 and MXAN_2097) | -
(3R)-3-Hydroxypalmitoyl-[acyl-carrier-protein]:NADP+ oxidoreductase | R-3-hydroxypalmitoyl-acyl-carrierprotein- + NADP ⇌ 3-oxohexadecanoyl-acp + H+ + NADPH | cytosol | 1.1.1.100, 2.3.1.85, 2.3.1.86 | MXAN_4770 or MXAN_4770 | -
Octanoyl-[acyl-carrier protein]:malonyl-[acyl-carrier-protein] C-acyltransferase (decarboxylating) [c] | H+ + Malonyl-acyl-carrierprotein- + Octanoyl-ACP → 3-oxodecanoyl-acp + ACP + CO2 | cytosol | 2.3.1.180, 2.3.1.86, 2.3.1.41, 2.3.1.85, 2.3.1.179 | (MXAN_7353 and MXAN_7242 and MXAN_0215) or (MXAN_6401 and MXAN_4768 and MXAN_6395 and MXAN_5868 and MXAN_6400 and MXAN_2476 and MXAN_6396) or (MXAN_1814 and MXAN_2097) | -
(3R)-3-Hydroxydecanoyl-[acyl-carrier-protein]:NADP+ oxidoreductase | (R)-3-Hydroxydecanoyl-[acyl-carrier protein] + NADP ⇌ 3-oxodecanoyl-acp + H+ + NADPH | cytosol | 1.1.1.100, 2.3.1.85, 2.3.1.86 | MXAN_4770 or MXAN_4770 | -
Decanoyl-[acyl-carrier protein]:malonyl-CoA C-acyltransferase(decarboxylating, oxoacyl- and enoyl-reducing) [c] | Decanoyl-ACP + NAD ⇌ (2E)-Decenoyl-[acp] + H+ + NADH | cytosol | 2.3.1.86, 1.3.1.9 | MXAN_6034 | -
(3R)-3-Hydroxybutanoyl-[acyl-carrier-protein] hydro-lyase | (R)-3-Hydroxydecanoyl-[acyl-carrier protein] ⇌ (2E)-Decenoyl-[acp] + H2O | cytosol | 4.2.1.58, 2.3.1.86, 4.2.1.60, 2.3.1.85, 4.2.1.61 | MXAN_6393 and MXAN_4725 and MXAN_6397 | -
fatty-acid--CoA ligase (hexadecenoate), peroxisomal | ATP + CoA + H+ + hexadecenoate → AMP + Hexadecenoyl-CoA + PPi | cytosol | - | MXAN_6374 and MXAN_3518 and MXAN_2536 and MXAN_1573 and MXAN_0225 and MXAN_7148 and MXAN_1528 and MXAN_0216 and MXAN_2959 | -
(3R)-3-Hydroxybutanoyl-[acyl-carrier-protein] hydro-lyase | D-3-Hydroxyhexanoyl-[acp] ⇌ (2E)-Hexenoyl-[acp] + H2O | cytosol | 4.2.1.59, 4.2.1.58, 2.3.1.85, 2.3.1.86 | MXAN_6393 and MXAN_4725 and MXAN_6397 | -
Hexanoyl-[acyl-carrier protein]:malonyl-CoA C-acyltransferase(decarboxylating, oxoacyl- and enoyl-reducing) [c] | Hexanoyl-ACP + NAD ⇌ (2E)-Hexenoyl-[acp] + H+ + NADH | cytosol | 2.3.1.86, 1.3.1.9 | MXAN_6034 | -
Acetyl-CoA:carbon-dioxide ligase (ADP-forming) | Acetyl-CoA + ATP + H2CO3 → ADP + H+ + Malonyl-CoA + Phosphate | cytosol | 6.4.1.2 | MXAN_1110 or (MXAN_1113 and MXAN_4039) or (MXAN_1113 and MXAN_2704) | -
Hexadecanoyl-[acyl-carrier protein]:malonyl-CoA C-acyltransferase(decarboxylating, oxoacyl- and enoyl-reducing) [c] | hexadecanoyl-acp + NAD ⇌ H+ + NADH + (2E)-Hexadecenoyl-[acp] | cytosol | 2.3.1.86, 1.3.1.9 | MXAN_6034 | -
(3R)-3-Hydroxypalmitoyl-[acyl-carrier-protein] hydro-lyase | R-3-hydroxypalmitoyl-acyl-carrierprotein- ⇌ H2O + (2E)-Hexadecenoyl-[acp] | cytosol | 4.2.1.61, 2.3.1.85, 2.3.1.86 | MXAN_6393 and MXAN_4725 and MXAN_6397 | -

Genes: MXAN_6393, MXAN_4725, MXAN_6397, MXAN_7353, MXAN_7242, MXAN_0215, MXAN_6401, MXAN_4768, MXAN_6395, MXAN_5868, MXAN_6400, MXAN_2476, MXAN_6396, MXAN_1814, MXAN_2097, MXAN_5768, MXAN_5767, MXAN_4152, MXAN_6034, MXAN_4771, MXAN_4770, MXAN_3949, MXAN_3894, MXAN_6392, MXAN_4769, MXAN_6637, MXAN_6374, MXAN_3518, MXAN_2536, MXAN_1573, MXAN_0225, MXAN_7148, MXAN_1528, MXAN_0216, MXAN_2959, MXAN_1110, MXAN_1113, MXAN_4039, MXAN_2704, xx

Subsystem: Fatty acid biosynthesis